m_conversion_test2 (angyukai/c3toc4_models): Reactions with no subsystem (part 1 of 8)
Organism: an organism or community that the file does not name
2101 reactions.

reaction | equation | compartment | EC | gene rule | PMID
3_6_5_5_RXN_Dark_c: 3.6.5.5-RXN Dark c | GTP Dark c -> Pi Dark c + GDP Dark c | several | - | - | -
2_7_1_90_RXN_Dark_c: 2.7.1.90-RXN Dark c | PPI Dark c + FRUCTOSE-6P Dark c <-> FRUCTOSE-16-DIPHOSPHATE Dark c + Pi Dark c | several | - | - | -
F16ALDOLASE_RXN_Dark_c: F16ALDOLASE-RXN Dark c | FRUCTOSE-16-DIPHOSPHATE Dark c <-> DIHYDROXY-ACETONE-PHOSPHATE Dark c + GAP Dark c | several | - | - | -
DHAP_3PGA_Dark_pc | G3P Dark c + DIHYDROXY-ACETONE-PHOSPHATE Dark p <-> DIHYDROXY-ACETONE-PHOSPHATE Dark c + G3P Dark p | several | - | - | -
DHAP_Pi_Dark_pc | DIHYDROXY-ACETONE-PHOSPHATE Dark p + Pi Dark c <-> DIHYDROXY-ACETONE-PHOSPHATE Dark c + Pi Dark p | several | - | - | -
GLYC3PDEHYDROGBIOSYN_RXN_Dark_c: GLYC3PDEHYDROGBIOSYN-RXN Dark c | DIHYDROXY-ACETONE-PHOSPHATE Dark c + NADH Dark c -> NAD Dark c + GLYCEROL-3P Dark c | several | - | - | -
RXN0_5260_Dark_c: RXN0-5260 Dark c | GLYCEROL-3P Dark c + UBIQUINONE Dark c -> DIHYDROXY-ACETONE-PHOSPHATE Dark c + UBIQUINOL Dark c | several | - | - | -
TRIOSEPISOMERIZATION_RXN_Dark_c: TRIOSEPISOMERIZATION-RXN Dark c | GAP Dark c <-> DIHYDROXY-ACETONE-PHOSPHATE Dark c | several | - | - | -
TAG_Dark_biomass | Pi Dark c + 3 PPI Dark c + 3 AMP Dark c <-> 3 PALMITATE Dark c + GLYCEROL-3P Dark c + 3 ATP Dark c | several | - | - | -
FattyAcid_Dark_biomass | PPI Dark c + AMP Dark c <-> ATP Dark c + PALMITATE Dark c | several | - | - | -
PALMITATE_Dark_pc | PALMITATE Dark p <-> PALMITATE Dark c | several | - | - | -
PALMITATE_rev_Dark_xc | PALMITATE Dark c + 2 ATP Dark c -> 2 Pi Dark c + 2 ADP Dark c + PALMITATE Dark x | several | - | - | -
Beta_Oxidation_Dark_x | 7 OXYGEN-MOLECULE Dark x + 8 CO-A Dark x + PALMITATE Dark x + 7 NAD Dark x + ATP Dark x -> 7 HYDROGEN-PEROXIDE Dark x + PPI Dark x + AMP Dark x + 8 ACETYL-COA Dark x + 7 NADH Dark x | several | - | - | -
CITSYN_RXN_Dark_x: CITSYN-RXN Dark x | OXALACETIC ACID Dark x + ACETYL-COA Dark x -> CO-A Dark x + CIT Dark x | several | - | - | -
CIT_Dark_xc | CIT Dark x <-> CIT Dark c | several | - | - | -
2KG_CIT_Dark_mc | 2-KETOGLUTARATE Dark m + CIT Dark c <-> CIT Dark m + 2-KETOGLUTARATE Dark c | several | - | - | -
2_KETOGLUTARATE_Dark_xc: 2-KETOGLUTARATE Dark xc | 2-KETOGLUTARATE Dark x <-> 2-KETOGLUTARATE Dark c | several | - | - | -
2KG_ACONITATE_Dark_mc | 2-KETOGLUTARATE Dark m + CIS-ACONITATE Dark c <-> 2-KETOGLUTARATE Dark c + CIS-ACONITATE Dark m | several | - | - | -
2KG_ISOCITRATE_Dark_mc | THREO-DS-ISO-CITRATE Dark c + 2-KETOGLUTARATE Dark m <-> 2-KETOGLUTARATE Dark c + THREO-DS-ISO-CITRATE Dark m | several | - | - | -
2KG_MAL_Dark_mc | 2-KETOGLUTARATE Dark m + MAL Dark c <-> 2-KETOGLUTARATE Dark c + MAL Dark m | several | - | - | -
2KG_MAL_Dark_pc | MAL Dark c + 2-KETOGLUTARATE Dark p <-> 2-KETOGLUTARATE Dark c + MAL Dark p | several | - | - | -
2KG_OAA_Dark_mc | OXALACETIC ACID Dark c + 2-KETOGLUTARATE Dark m <-> 2-KETOGLUTARATE Dark c + OXALACETIC ACID Dark m | several | - | - | -
2KG_SUC_Dark_mc | SUC Dark c + 2-KETOGLUTARATE Dark m <-> SUC Dark m + 2-KETOGLUTARATE Dark c | several | - | - | -
ALANINE_AMINOTRANSFERASE_RXN_Dark_c: ALANINE-AMINOTRANSFERASE-RXN Dark c | L-ALPHA-ALANINE Dark c + 2-KETOGLUTARATE Dark c <-> PYRUVATE Dark c + GLT Dark c | several | - | - | -
ASPAMINOTRANS_RXN_Dark_c: ASPAMINOTRANS-RXN Dark c | L-ASPARTATE Dark c + 2-KETOGLUTARATE Dark c <-> OXALACETIC ACID Dark c + GLT Dark c | several | - | - | -
BRANCHED_CHAINAMINOTRANSFERVAL_RXN_Dark_c: BRANCHED-CHAINAMINOTRANSFERVAL-RXN Dark c | VAL Dark c + 2-KETOGLUTARATE Dark c <-> 2-KETO-ISOVALERATE Dark c + GLT Dark c | several | - | - | -
3_CH3_2_OXOBUTANOATE_OH_CH3_XFER_RXN_Dark_c: 3-CH3-2-OXOBUTANOATE-OH-CH3-XFER-RXN Dark c | METHYLENE-THF Dark c + 2-KETO-ISOVALERATE Dark c -> THF Dark c + 2-DEHYDROPANTOATE Dark c | several | - | - | -
2_DEHYDROPANTOATE_REDUCT_RXN_Dark_c: 2-DEHYDROPANTOATE-REDUCT-RXN Dark c | NADPH Dark c + 2-DEHYDROPANTOATE Dark c -> NADP Dark c + L-PANTOATE Dark c | several | - | - | -
PANTOATE_BETA_ALANINE_LIG_RXN_Dark_c: PANTOATE-BETA-ALANINE-LIG-RXN Dark c | L-PANTOATE Dark c + B-ALANINE Dark c + ATP Dark c -> AMP Dark c + PPI Dark c + PANTOTHENATE Dark c | several | - | - | -
PANTOTHENATE_KIN_RXN_Dark_c: PANTOTHENATE-KIN-RXN Dark c | ATP Dark c + PANTOTHENATE Dark c -> ADP Dark c + 4-P-PANTOTHENATE Dark c | several | - | - | -
P_PANTOCYSLIG_RXN_Dark_c: P-PANTOCYSLIG-RXN Dark c | 4-P-PANTOTHENATE Dark c + CYS Dark c + CTP Dark c -> R-4-PHOSPHOPANTOTHENOYL-L-CYSTEINE Dark c + PPI Dark c + CMP Dark c | several | - | - | -
CMPKI_RXN_Dark_c: CMPKI-RXN Dark c | ATP Dark c + CMP Dark c <-> CDP Dark c + ADP Dark c | several | - | - | -
CDPKIN_RXN_Dark_c: CDPKIN-RXN Dark c | CTP Dark c + ADP Dark c <-> ATP Dark c + CDP Dark c | several | - | - | -
CDPREDUCT_RXN_Dark_c: CDPREDUCT-RXN Dark c | CDP Dark c + Red-Thioredoxin Dark c -> DCDP Dark c + Ox-Thioredoxin Dark c | several | - | - | -
DCDPKIN_RXN_Dark_c: DCDPKIN-RXN Dark c | ATP Dark c + DCDP Dark c <-> DCTP Dark c + ADP Dark c | several | - | - | -
DCTP_DEAM_RXN_Dark_c: DCTP-DEAM-RXN Dark c | DCTP Dark c -> AMMONIA Dark c + DUTP Dark c | several | - | - | -
AMMONIA_Dark_vc | AMMONIA Dark c <-> AMMONIA Dark v | several | - | - | -
ASNSYNA_RXN_Dark_c: ASNSYNA-RXN Dark c | AMMONIA Dark c + ATP Dark c + L-ASPARTATE Dark c -> PPI Dark c + ASN Dark c + AMP Dark c | several | - | - | -
ASPARAGHYD_RXN_Dark_c: ASPARAGHYD-RXN Dark c | ASN Dark c -> L-ASPARTATE Dark c + AMMONIA Dark c | several | - | - | -
GLUTAMINESYN_RXN_Dark_c: GLUTAMINESYN-RXN Dark c | AMMONIA Dark c + GLT Dark c + ATP Dark c -> GLN Dark c + Pi Dark c + ADP Dark c | several | - | - | -
6_3_5_7_RXN_Dark_c: 6.3.5.7-RXN Dark c | GLN Dark c + L-glutamyl-tRNAGln Dark c + ATP Dark c -> Pi Dark c + ADP Dark c + GLT Dark c + Charged-GLN-tRNAs Dark c | several | - | - | -
pGLN_Dark_biomass | GLN-tRNAs Dark c <-> Protein-tranlocation-cost Dark c + Charged-GLN-tRNAs Dark c + Protein-polymerisation-cost Dark c + Protein-processing-cost Dark c | several | - | - | -
pALA_Dark_biomass | ALA-tRNAs Dark c <-> Protein-tranlocation-cost Dark c + Protein-processing-cost Dark c + Protein-polymerisation-cost Dark c + Charged-ALA-tRNAs Dark c | several | - | - | -
pARG_Dark_biomass | ARG-tRNAs Dark c <-> Protein-processing-cost Dark c + Charged-ARG-tRNAs Dark c + Protein-polymerisation-cost Dark c + Protein-tranlocation-cost Dark c | several | - | - | -
pASN_Dark_biomass | ASN-tRNAs Dark c <-> Protein-processing-cost Dark c + Charged-ASN-tRNAs Dark c + Protein-polymerisation-cost Dark c + Protein-tranlocation-cost Dark c | several | - | - | -
RXN_12460_Dark_c: RXN-12460 Dark c | Charged-ASN-tRNAs Dark c -> ASN Dark c + ASN-tRNAs Dark c | several | - | - | -
ASPARAGINE__TRNA_LIGASE_RXN_Dark_c: ASPARAGINE--TRNA-LIGASE-RXN Dark c | ASN-tRNAs Dark c + ASN Dark c + ATP Dark c -> AMP Dark c + PPI Dark c + Charged-ASN-tRNAs Dark c | several | - | - | -
2_7_7_44_RXN_Dark_c: 2.7.7.44-RXN Dark c | CPD-510 Dark c + UTP Dark c <-> PPI Dark c + UDP-GLUCURONATE Dark c | several | - | - | -
AMP_Dark_biomass | PPI Dark c <-> RNA-processing-cost Dark c + ATP Dark c | several | - | - | -
CMP_Dark_biomass | PPI Dark c <-> RNA-processing-cost Dark c + CTP Dark c | several | - | - | -
2_7_7_15_RXN_Dark_c: 2.7.7.15-RXN Dark c | PHOSPHORYL-CHOLINE Dark c + CTP Dark c -> CDP-CHOLINE Dark c + PPI Dark c | several | - | - | -
RXN_9614_Dark_c: RXN-9614 Dark c | CDP-CHOLINE Dark c -> CMP Dark c + PHOSPHORYL-CHOLINE Dark c | several | - | - | -
RXN_5647_Dark_c: RXN-5647 Dark c | PHOSPHORYL-CHOLINE Dark c -> Pi Dark c + CHOLINE Dark c | several | - | - | -
2_3_1_91_RXN_Dark_c: 2.3.1.91-RXN Dark c | CHOLINE Dark c + 1-O-SINAPOYL-BETA-D-GLUCOSE Dark c -> O-SINAPOYLCHOLINE Dark c + GLC Dark c | several | - | - | -
AMYLOMALT_RXN_Dark_c: AMYLOMALT-RXN Dark c | MALTOTRIOSE Dark c + MALTOSE Dark c <-> MALTOTETRAOSE Dark c + GLC Dark c | several | - | - | -
GLC_Dark_pc | GLC Dark p <-> GLC Dark c | several | - | - | -
GLC_Dark_tx | Pumped-PROTON Dark c <-> GLC Dark c | several | - | - | -
GLC_H__rev_Dark_vc: GLC H+ rev Dark vc | GLC Dark c + Pumped-PROTON Dark v -> GLC Dark v | several | - | - | -
GLC_Dark_vc | GLC Dark v -> GLC Dark c | several | - | - | -
GLUCISOM_RXN_Dark_c: GLUCISOM-RXN Dark c | GLC Dark c <-> FRU Dark c | several | - | - | -
FRUCTOKINASE_RXN_Dark_c: FRUCTOKINASE-RXN Dark c | ATP Dark c + FRU Dark c -> ADP Dark c + FRUCTOSE-6P Dark c | several | - | - | -
6_PHOSPHOFRUCTO_2_KINASE_RXN_Dark_c: 6-PHOSPHOFRUCTO-2-KINASE-RXN Dark c | ATP Dark c + FRUCTOSE-6P Dark c -> CPD-535 Dark c + ADP Dark c | several | - | - | -
3_1_3_46_RXN_Dark_c: 3.1.3.46-RXN Dark c | CPD-535 Dark c -> Pi Dark c + FRUCTOSE-6P Dark c | several | - | - | -
6PFRUCTPHOS_RXN_Dark_c: 6PFRUCTPHOS-RXN Dark c | ATP Dark c + FRUCTOSE-6P Dark c -> FRUCTOSE-16-DIPHOSPHATE Dark c + ADP Dark c | several | - | - | -
F16BDEPHOS_RXN_Dark_c: F16BDEPHOS-RXN Dark c | FRUCTOSE-16-DIPHOSPHATE Dark c -> FRUCTOSE-6P Dark c + Pi Dark c | several | - | - | -
MANNPISOM_RXN_Dark_c: MANNPISOM-RXN Dark c | MANNOSE-6P Dark c <-> FRUCTOSE-6P Dark c | several | - | - | -
PGLUCISOM_RXN_Dark_c: PGLUCISOM-RXN Dark c | GLC-6-P Dark c <-> FRUCTOSE-6P Dark c | several | - | - | -
SUCROSE_PHOSPHATE_SYNTHASE_RXN_Dark_c: SUCROSE-PHOSPHATE-SYNTHASE-RXN Dark c | UDP-GLUCOSE Dark c + FRUCTOSE-6P Dark c -> SUCROSE-6P Dark c + UDP Dark c | several | - | - | -
3_2_1_26_RXN_Dark_c: 3.2.1.26-RXN Dark c | SUCROSE-6P Dark c -> GLC-6-P Dark c + FRU Dark c | several | - | - | -
FRU_H__rev_Dark_vc: FRU H+ rev Dark vc | FRU Dark c + Pumped-PROTON Dark v -> FRU Dark v | several | - | - | -
FRU_Dark_vc | FRU Dark v -> FRU Dark c | several | - | - | -
SUCROSE_SYNTHASE_RXN_Dark_c: SUCROSE-SYNTHASE-RXN Dark c | UDP-GLUCOSE Dark c + FRU Dark c <-> SUCROSE Dark c + UDP Dark c | several | - | - | -
2_4_1_82_RXN_Dark_c: 2.4.1.82-RXN Dark c | CPD-458 Dark c + SUCROSE Dark c -> MYO-INOSITOL Dark c + CPD-1099 Dark c | several | - | - | -
2_4_1_67_RXN_Dark_c: 2.4.1.67-RXN Dark c | CPD-458 Dark c + CPD-1099 Dark c -> MYO-INOSITOL Dark c + CPD-170 Dark c | several | - | - | -
RXN_11501_Dark_c: RXN-11501 Dark c | CPD-170 Dark c -> ALPHA-D-GALACTOSE Dark c + CPD-1099 Dark c | several | - | - | -
GALACTOKIN_RXN_Dark_c: GALACTOKIN-RXN Dark c | ATP Dark c + ALPHA-D-GALACTOSE Dark c -> GALACTOSE-1P Dark c + ADP Dark c | several | - | - | -
GALACTURIDYLYLTRANS_RXN_Dark_c: GALACTURIDYLYLTRANS-RXN Dark c | UDP-GLUCOSE Dark c + GALACTOSE-1P Dark c -> GLC-1-P Dark c + UDP-GALACTOSE Dark c | several | - | - | -
2_7_7_34_RXN_Dark_c: 2.7.7.34-RXN Dark c | GLC-1-P Dark c + GTP Dark c -> GDP-D-GLUCOSE Dark c + PPI Dark c | several | - | - | -
CELLULOSE_SYNTHASE_GDP_FORMING_RXN_Dark_c: CELLULOSE-SYNTHASE-GDP-FORMING-RXN Dark c | GDP-D-GLUCOSE Dark c -> GDP Dark c + CELLULOSE Dark c | several | - | - | -
RXN_10786_Dark_c: RXN-10786 Dark c | Pi Dark c + GDP-D-GLUCOSE Dark c -> GLC-1-P Dark c + GDP Dark c | several | - | - | -
GLUC1PURIDYLTRANS_RXN_Dark_c: GLUC1PURIDYLTRANS-RXN Dark c | GLC-1-P Dark c + UTP Dark c <-> UDP-GLUCOSE Dark c + PPI Dark c | several | - | - | -
GMP_Dark_biomass | PPI Dark c <-> RNA-processing-cost Dark c + GTP Dark c | several | - | - | -
UMP_Dark_biomass | PPI Dark c <-> RNA-processing-cost Dark c + UTP Dark c | several | - | - | -
CTPSYN_RXN_Dark_c: CTPSYN-RXN Dark c | GLN Dark c + UTP Dark c + ATP Dark c -> Pi Dark c + CTP Dark c + ADP Dark c + GLT Dark c | several | - | - | -
RXN_11625_Dark_c: RXN-11625 Dark c | CTP Dark c + 2-TRANS6-TRANS-FARNESOL Dark c -> CPD-12587 Dark c + CDP Dark c | several | - | - | -
RXN_12198_Dark_c: RXN-12198 Dark c | CDP Dark c -> CMP Dark c + Pi Dark c | several | - | - | -
3PGA_Pi_Dark_pc | Pi Dark c + G3P Dark p <-> Pi Dark p + G3P Dark c | several | - | - | -
3PGAREARR_RXN_Dark_c: 3PGAREARR-RXN Dark c | G3P Dark c <-> 2-PG Dark c | several | - | - | -
2PGADEHYDRAT_RXN_Dark_c: 2PGADEHYDRAT-RXN Dark c | 2-PG Dark c <-> PHOSPHO-ENOL-PYRUVATE Dark c | several | - | - | -
PEPCARBOX_RXN_Dark_c: PEPCARBOX-RXN Dark c | HCO3 Dark c + PHOSPHO-ENOL-PYRUVATE Dark c -> OXALACETIC ACID Dark c + Pi Dark c | several | - | - | -
MALATE_DEH_RXN_Dark_c: MALATE-DEH-RXN Dark c | NAD Dark c + MAL Dark c <-> NADH Dark c + OXALACETIC ACID Dark c | several | - | - | -
1_5_1_20_RXN_Dark_c: 1.5.1.20-RXN Dark c | METHYLENE-THF Dark c + NADH Dark c -> NAD Dark c + 5-METHYL-THF Dark c | several | - | - | -
5_METHYL_THF_Dark_pc: 5-METHYL-THF Dark pc | 5-METHYL-THF Dark p <-> 5-METHYL-THF Dark c | several | - | - | -
HOMOCYSMETB12_RXN_Dark_c: HOMOCYSMETB12-RXN Dark c | 5-METHYL-THF Dark c + HOMO-CYS Dark c -> MET Dark c + THF Dark c | several | - | - | -
METHIONINE__TRNA_LIGASE_RXN_Dark_c: METHIONINE--TRNA-LIGASE-RXN Dark c | MET Dark c + ATP Dark c + MET-tRNAs Dark c -> Charged-MET-tRNAs Dark c + AMP Dark c + PPI Dark c | several | - | - | -
pMET_Dark_biomass | MET-tRNAs Dark c <-> Protein-processing-cost Dark c + Protein-tranlocation-cost Dark c + Charged-MET-tRNAs Dark c + Protein-polymerisation-cost Dark c | several | - | - | -
pASP_Dark_biomass | ASP-tRNAs Dark c <-> Protein-processing-cost Dark c + Charged-ASP-tRNAs Dark c + Protein-polymerisation-cost Dark c + Protein-tranlocation-cost Dark c | several | - | - | -
pCYS_Dark_biomass | CYS-tRNAs Dark c <-> Protein-processing-cost Dark c + Charged-CYS-tRNAs Dark c + Protein-polymerisation-cost Dark c + Protein-tranlocation-cost Dark c | several | - | - | -
pGLU_Dark_biomass | GLT-tRNAs Dark c <-> Protein-processing-cost Dark c + Charged-GLT-tRNAs Dark c + Protein-polymerisation-cost Dark c + Protein-tranlocation-cost Dark c | several | - | - | -
pGLY_Dark_biomass | GLY-tRNAs Dark c <-> Protein-processing-cost Dark c + Protein-tranlocation-cost Dark c + Protein-polymerisation-cost Dark c + Charged-GLY-tRNAs Dark c | several | - | - | -
pHIS_Dark_biomass | HIS-tRNAs Dark c <-> Charged-HIS-tRNAs Dark c + Protein-polymerisation-cost Dark c + Protein-tranlocation-cost Dark c + Protein-processing-cost Dark c | several | - | - | -
pILE_Dark_biomass | ILE-tRNAs Dark c <-> Charged-ILE-tRNAs Dark c + Protein-tranlocation-cost Dark c + Protein-polymerisation-cost Dark c + Protein-processing-cost Dark c | several | - | - | -
pLEU_Dark_biomass | LEU-tRNAs Dark c <-> Charged-LEU-tRNAs Dark c + Protein-tranlocation-cost Dark c + Protein-polymerisation-cost Dark c + Protein-processing-cost Dark c | several | - | - | -
pLYS_Dark_biomass | LYS-tRNAs Dark c <-> Charged-LYS-tRNAs Dark c + Protein-tranlocation-cost Dark c + Protein-polymerisation-cost Dark c + Protein-processing-cost Dark c | several | - | - | -
pPHE_Dark_biomass | PHE-tRNAs Dark c <-> Charged-PHE-tRNAs Dark c + Protein-tranlocation-cost Dark c + Protein-polymerisation-cost Dark c + Protein-processing-cost Dark c | several | - | - | -
pPRO_Dark_biomass | PRO-tRNAs Dark c <-> Charged-PRO-tRNAs Dark c + Protein-tranlocation-cost Dark c + Protein-polymerisation-cost Dark c + Protein-processing-cost Dark c | several | - | - | -
pSER_Dark_biomass | SER-tRNAs Dark c <-> Protein-tranlocation-cost Dark c + Protein-processing-cost Dark c + Protein-polymerisation-cost Dark c + Charged-SER-tRNAs Dark c | several | - | - | -
pTHR_Dark_biomass | THR-tRNAs Dark c <-> Protein-processing-cost Dark c + Protein-tranlocation-cost Dark c + Protein-polymerisation-cost Dark c + Charged-THR-tRNAs Dark c | several | - | - | -
pTRP_Dark_biomass | TRP-tRNAs Dark c <-> Protein-processing-cost Dark c + Protein-tranlocation-cost Dark c + Protein-polymerisation-cost Dark c + Charged-TRP-tRNAs Dark c | several | - | - | -
pTYR_Dark_biomass | TYR-tRNAs Dark c <-> Protein-processing-cost Dark c + Charged-TYR-tRNAs Dark c + Protein-polymerisation-cost Dark c + Protein-tranlocation-cost Dark c | several | - | - | -
pVAL_Dark_biomass | VAL-tRNAs Dark c <-> Protein-polymerisation-cost Dark c + Protein-tranlocation-cost Dark c + Charged-VAL-tRNAs Dark c + Protein-processing-cost Dark c | several | - | - | -
H__PPi__rev_Dark_vc: H+(PPi) rev Dark vc | PPI Dark c -> 2 Pi Dark c + Pumped-PROTON Dark v | several | - | - | -
ATP_ADP_Pi_Dark_pc | ATP Dark p + Pi Dark c + ADP Dark c <-> Pi Dark p + ATP Dark c + ADP Dark p | several | - | - | -
G6P_Pi_Dark_pc | GLC-6-P Dark p + Pi Dark c <-> GLC-6-P Dark c + Pi Dark p | several | - | - | -
GLU6PDEHYDROG_RXN_Dark_c: GLU6PDEHYDROG-RXN Dark c | NADP Dark c + GLC-6-P Dark c -> D-6-P-GLUCONO-DELTA-LACTONE Dark c + NADPH Dark c | several | - | - | -
6PGLUCONOLACT_RXN_Dark_c: 6PGLUCONOLACT-RXN Dark c | D-6-P-GLUCONO-DELTA-LACTONE Dark c -> CPD-2961 Dark c | several | - | - | -
6PGLUCONDEHYDROG_RXN_Dark_c: 6PGLUCONDEHYDROG-RXN Dark c | CPD-2961 Dark c + NADP Dark c -> RIBULOSE-5P Dark c + NADPH Dark c + CARBON-DIOXIDE Dark c | several | - | - | -
CO2_Dark_mc | CARBON-DIOXIDE Dark m <-> CARBON-DIOXIDE Dark c | several | - | - | -
CO2_Dark_pc | CARBON-DIOXIDE Dark p <-> CARBON-DIOXIDE Dark c | several | - | - | -
CO2_Dark_xc | CARBON-DIOXIDE Dark x <-> CARBON-DIOXIDE Dark c | several | - | - | -
ISOCITDEH_RXN_Dark_c: ISOCITDEH-RXN Dark c | THREO-DS-ISO-CITRATE Dark c + NADP Dark c <-> 2-KETOGLUTARATE Dark c + NADPH Dark c + CARBON-DIOXIDE Dark c | several | - | - | -
RXN_974_Dark_c: RXN-974 Dark c | SER Dark c + 2-KETOGLUTARATE Dark c -> OH-PYR Dark c + GLT Dark c | several | - | - | -
GLN_GLU_Dark_mc | GLT Dark c + GLN Dark m <-> GLN Dark c + GLT Dark m | several | - | - | -
ASNSYNB_RXN_Dark_c: ASNSYNB-RXN Dark c | GLN Dark c + ATP Dark c + L-ASPARTATE Dark c -> ASN Dark c + GLT Dark c + PPI Dark c + AMP Dark c | several | - | - | -
Asparagine_Dark_biomass | <-> ASN Dark c + Phloem-loading-cost Dark c | several | - | - | -
Alanine_Dark_biomass | <-> Phloem-loading-cost Dark c + L-ALPHA-ALANINE Dark c | several | - | - | -
ALANINE__TRNA_LIGASE_RXN_Dark_c: ALANINE--TRNA-LIGASE-RXN Dark c | ALA-tRNAs Dark c + L-ALPHA-ALANINE Dark c + ATP Dark c -> PPI Dark c + AMP Dark c + Charged-ALA-tRNAs Dark c | several | - | - | -
HYPOXANPRIBOSYLTRAN_RXN_Dark_c: HYPOXANPRIBOSYLTRAN-RXN Dark c | IMP Dark c + PPI Dark c -> PRPP Dark c + HYPOXANTHINE Dark c | several | - | - | -
RXN_7682_Dark_c: RXN-7682 Dark c | NAD Dark c + HYPOXANTHINE Dark c -> NADH Dark c + XANTHINE Dark c | several | - | - | -
ALCOHOL_DEHYDROG_RXN_Dark_c: ALCOHOL-DEHYDROG-RXN Dark c | NAD Dark c + ETOH Dark c <-> ACETALD Dark c + NADH Dark c | several | - | - | -
ACETALD_Dark_mc | ACETALD Dark m <-> ACETALD Dark c | several | - | - | -
RXN_8092_Dark_c: RXN-8092 Dark c | ACETALD Dark c + OXYGEN-MOLECULE Dark c -> HYDROGEN-PEROXIDE Dark c + ACET Dark c | several | - | - | -
ACET_Dark_mc | ACET Dark m <-> ACET Dark c | several | - | - | -
ACET_Dark_pc | ACET Dark p <-> ACET Dark c | several | - | - | -
ACET_Dark_xc | ACET Dark x <-> ACET Dark c | several | - | - | -
GLUTATHIONE_PEROXIDASE_RXN_Dark_c: GLUTATHIONE-PEROXIDASE-RXN Dark c | HYDROGEN-PEROXIDE Dark c + 2 GLUTATHIONE Dark c -> OXIDIZED-GLUTATHIONE Dark c | several | - | - | -
GLUTATHIONE_REDUCT_NADPH_RXN_Dark_c: GLUTATHIONE-REDUCT-NADPH-RXN Dark c | OXIDIZED-GLUTATHIONE Dark c + NADPH Dark c -> 2 GLUTATHIONE Dark c + NADP Dark c | several | - | - | -
1_8_5_1_RXN_Dark_c: 1.8.5.1-RXN Dark c | L-DEHYDRO-ASCORBATE Dark c + 2 GLUTATHIONE Dark c -> ASCORBATE Dark c + OXIDIZED-GLUTATHIONE Dark c | several | - | - | -
ASCORBATE_CPD_330_Dark_mc: ASCORBATE CPD-330 Dark mc | ASCORBATE Dark m + CPD-330 Dark c <-> ASCORBATE Dark c + CPD-330 Dark m | several | - | - | -
L_ASCORBATE_OXIDASE_RXN_Dark_c: L-ASCORBATE-OXIDASE-RXN Dark c | OXYGEN-MOLECULE Dark c + 2 ASCORBATE Dark c -> 2 L-DEHYDRO-ASCORBATE Dark c | several | - | - | -
L_ASCORBATE_PEROXIDASE_RXN_Dark_c: L-ASCORBATE-PEROXIDASE-RXN Dark c | ASCORBATE Dark c + HYDROGEN-PEROXIDE Dark c -> L-DEHYDRO-ASCORBATE Dark c | several | - | - | -
RXN_3521_Dark_c: RXN-3521 Dark c | HYDROGEN-PEROXIDE Dark c + 2 ASCORBATE Dark c -> 2 CPD-318 Dark c | several | - | - | -
RXN_3522_Dark_c: RXN-3522 Dark c | NADPH Dark c + 2 CPD-318 Dark c -> 2 ASCORBATE Dark c + NADP Dark c | several | - | - | -
RXN_3541_Dark_c: RXN-3541 Dark c | 4 ASCORBATE Dark c + OXYGEN-MOLECULE Dark c -> 4 CPD-318 Dark c | several | - | - | -
RXN_3523_Dark_c: RXN-3523 Dark c | 2 CPD-318 Dark c -> L-DEHYDRO-ASCORBATE Dark c + ASCORBATE Dark c | several | - | - | -
1_2_1_9_RXN_Dark_c: 1.2.1.9-RXN Dark c | GAP Dark c + NADP Dark c -> G3P Dark c + NADPH Dark c | several | - | - | -
GAP_3PGA_Dark_pc | G3P Dark c + GAP Dark p <-> GAP Dark c + G3P Dark p | several | - | - | -
3PGAREARR_RXN_Dark_p: 3PGAREARR-RXN Dark p | G3P Dark p <-> 2-PG Dark p | several | - | - | -
2PGADEHYDRAT_RXN_Dark_p: 2PGADEHYDRAT-RXN Dark p | 2-PG Dark p <-> PHOSPHO-ENOL-PYRUVATE Dark p | several | - | - | -
2_5_1_19_RXN_Dark_p: 2.5.1.19-RXN Dark p | SHIKIMATE-5P Dark p + PHOSPHO-ENOL-PYRUVATE Dark p -> 3-ENOLPYRUVYL-SHIKIMATE-5P Dark p + Pi Dark p | several | - | - | -
CHORISMATE_SYNTHASE_RXN_Dark_p: CHORISMATE-SYNTHASE-RXN Dark p | 3-ENOLPYRUVYL-SHIKIMATE-5P Dark p -> CHORISMATE Dark p + Pi Dark p | several | - | - | -
ANTHRANSYN_RXN_Dark_p: ANTHRANSYN-RXN Dark p | CHORISMATE Dark p + GLN Dark p -> GLT Dark p + ANTHRANILATE Dark p + PYRUVATE Dark p | several | - | - | -
PRTRANS_RXN_Dark_p: PRTRANS-RXN Dark p | ANTHRANILATE Dark p + PRPP Dark p -> N-5-PHOSPHORIBOSYL-ANTHRANILATE Dark p + PPI Dark p | several | - | - | -
PRAISOM_RXN_Dark_p: PRAISOM-RXN Dark p | N-5-PHOSPHORIBOSYL-ANTHRANILATE Dark p -> CARBOXYPHENYLAMINO-DEOXYRIBULOSE-P Dark p | several | - | - | -
IGPSYN_RXN_Dark_p: IGPSYN-RXN Dark p | CARBOXYPHENYLAMINO-DEOXYRIBULOSE-P Dark p -> INDOLE-3-GLYCEROL-P Dark p + CARBON-DIOXIDE Dark p | several | - | - | -
6_3_4_16_RXN_Dark_p: 6.3.4.16-RXN Dark p | 2 ATP Dark p + AMMONIA Dark p + CARBON-DIOXIDE Dark p -> Pi Dark p + CARBAMOYL-P Dark p + 2 ADP Dark p | several | - | - | -
ASPCARBTRANS_RXN_Dark_p: ASPCARBTRANS-RXN Dark p | CARBAMOYL-P Dark p + L-ASPARTATE Dark p -> Pi Dark p + CARBAMYUL-L-ASPARTATE Dark p | several | - | - | -
DIHYDROOROT_RXN_Dark_p: DIHYDROOROT-RXN Dark p | CARBAMYUL-L-ASPARTATE Dark p -> DI-H-OROTATE Dark p | several | - | - | -
DI_H_OROTATE_Dark_pc: DI-H-OROTATE Dark pc | DI-H-OROTATE Dark p <-> DI-H-OROTATE Dark c | several | - | - | -
DIHYDROOROTOX_RXN_Dark_c: DIHYDROOROTOX-RXN Dark c | OXYGEN-MOLECULE Dark c + DI-H-OROTATE Dark c -> HYDROGEN-PEROXIDE Dark c + OROTATE Dark c | several | - | - | -
NADPH_PEROXIDASE_RXN_Dark_c: NADPH-PEROXIDASE-RXN Dark c | HYDROGEN-PEROXIDE Dark c + NADPH Dark c -> NADP Dark c | several | - | - | -
MALIC_NADP_RXN_Dark_c: MALIC-NADP-RXN Dark c | MAL Dark c + NADP Dark c -> CARBON-DIOXIDE Dark c + NADPH Dark c + PYRUVATE Dark c | several | - | - | -
RXN0_5224_Dark_c: RXN0-5224 Dark c | CARBON-DIOXIDE Dark c <-> HCO3 Dark c | several | - | - | -
1_1_1_34_RXN_Dark_c: 1.1.1.34-RXN Dark c | 3-HYDROXY-3-METHYL-GLUTARYL-COA Dark c + 2 NADPH Dark c -> MEVALONATE Dark c + CO-A Dark c + 2 NADP Dark c | several | - | - | -
4_COUMARATE__COA_LIGASE_RXN_Dark_c: 4-COUMARATE--COA-LIGASE-RXN Dark c | CO-A Dark c + COUMARATE Dark c + ATP Dark c -> AMP Dark c + P-COUMAROYL-COA Dark c + PPI Dark c | several | - | - | -
INORGPYROPHOSPHAT_RXN_Dark_c: INORGPYROPHOSPHAT-RXN Dark c | PPI Dark c -> 2 Pi Dark c | several | - | - | -
ATPase_Dark_tx | Pi Dark c + ADP Dark c <-> ATP Dark c | several | - | - | -
GAPOXNPHOSPHN_RXN_Dark_c: GAPOXNPHOSPHN-RXN Dark c | GAP Dark c + NAD Dark c + Pi Dark c <-> NADH Dark c + DPG Dark c | several | - | - | -
PHOSGLYPHOS_RXN_Dark_c: PHOSGLYPHOS-RXN Dark c | ATP Dark c + G3P Dark c <-> ADP Dark c + DPG Dark c | several | - | - | -
DLACTDEHYDROGNAD_RXN_Dark_c: DLACTDEHYDROGNAD-RXN Dark c | NADH Dark c + PYRUVATE Dark c -> D-LACTATE Dark c + NAD Dark c | several | - | - | -
DLACTDEHYDROGFAD_RXN_Dark_c: DLACTDEHYDROGFAD-RXN Dark c | UBIQUINONE Dark c + D-LACTATE Dark c -> UBIQUINOL Dark c + PYRUVATE Dark c | several | - | - | -
PYRUVATEORTHOPHOSPHATE_DIKINASE_RXN_Dark_c: PYRUVATEORTHOPHOSPHATE-DIKINASE-RXN Dark c | PYRUVATE Dark c + Pi Dark c + ATP Dark c -> AMP Dark c + PPI Dark c + PHOSPHO-ENOL-PYRUVATE Dark c | several | - | - | -
PEPDEPHOS_RXN_Dark_c: PEPDEPHOS-RXN Dark c | ADP Dark c + PHOSPHO-ENOL-PYRUVATE Dark c -> ATP Dark c + PYRUVATE Dark c | several | - | - | -
PYRUVATE_Dark_pc | PYRUVATE Dark p <-> PYRUVATE Dark c | several | - | - | -
PYRUVATE_H__Dark_mc: PYRUVATE H+ Dark mc | PYRUVATE Dark m <-> PYRUVATE Dark c + Pumped-PROTON Dark m | several | - | - | -
RXN_10139_Dark_c: RXN-10139 Dark c | TRP Dark c + PYRUVATE Dark c -> L-ALPHA-ALANINE Dark c + INDOLE PYRUVATE Dark c | several | - | - | -
4_1_1_74_RXN_Dark_c: 4.1.1.74-RXN Dark c | INDOLE PYRUVATE Dark c -> INDOLE ACETALDEHYDE Dark c + CARBON-DIOXIDE Dark c | several | - | - | -
INDOLE_3_ACETALDEHYDE_OXIDASE_RXN_Dark_c: INDOLE-3-ACETALDEHYDE-OXIDASE-RXN Dark c | OXYGEN-MOLECULE Dark c + INDOLE ACETALDEHYDE Dark c -> HYDROGEN-PEROXIDE Dark c + INDOLE ACETATE AUXIN Dark c | several | - | - | -
RXN0_267_Dark_c: RXN0-267 Dark c | HYDROGEN-PEROXIDE Dark c + Red-Thioredoxin Dark c -> Ox-Thioredoxin Dark c | several | - | - | -
THIOREDOXIN_REDUCT_NADPH_RXN_Dark_c: THIOREDOXIN-REDUCT-NADPH-RXN Dark c | NADPH Dark c + Ox-Thioredoxin Dark c -> NADP Dark c + Red-Thioredoxin Dark c | several | - | - | -
METHYLENETHFDEHYDROG_NADP_RXN_Dark_c: METHYLENETHFDEHYDROG-NADP-RXN Dark c | NADP Dark c + METHYLENE-THF Dark c -> NADPH Dark c + 5-10-METHENYL-THF Dark c | several | - | - | -
METHENYLTHFCYCLOHYDRO_RXN_Dark_c: METHENYLTHFCYCLOHYDRO-RXN Dark c | 5-10-METHENYL-THF Dark c -> 10-FORMYL-THF Dark c | several | - | - | -
10_FORMYL_THF_Dark_pc: 10-FORMYL-THF Dark pc | 10-FORMYL-THF Dark p <-> 10-FORMYL-THF Dark c | several | - | - | -
RXN_6321_Dark_c: RXN-6321 Dark c | 5-10-METHENYL-THF Dark c -> 5-FORMYL-THF Dark c | several | - | - | -
5_FORMYL_THF_CYCLO_LIGASE_RXN_Dark_c: 5-FORMYL-THF-CYCLO-LIGASE-RXN Dark c | ATP Dark c + 5-FORMYL-THF Dark c -> Pi Dark c + 5-10-METHENYL-THF Dark c + ADP Dark c | several | - | - | -
GAP_Pi_Dark_pc | Pi Dark c + GAP Dark p <-> GAP Dark c + Pi Dark p | several | - | - | -
GAPOXNPHOSPHN_RXN_Dark_p: GAPOXNPHOSPHN-RXN Dark p | NAD Dark p + Pi Dark p + GAP Dark p <-> NADH Dark p + DPG Dark p | several | - | - | -
1_2_1_13_RXN_Dark_p: 1.2.1.13-RXN Dark p | NADPH Dark p + DPG Dark p -> NADP Dark p + Pi Dark p + GAP Dark p | several | - | - | -
1TRANSKETO_RXN_Dark_p: 1TRANSKETO-RXN Dark p | GAP Dark p + D-SEDOHEPTULOSE-7-P Dark p <-> XYLULOSE-5-PHOSPHATE Dark p + RIBOSE-5P Dark p | several | - | - | -
PRPPSYN_RXN_Dark_p: PRPPSYN-RXN Dark p | ATP Dark p + RIBOSE-5P Dark p -> PRPP Dark p + AMP Dark p | several | - | - | -
ATPPHOSPHORIBOSYLTRANS_RXN_Dark_p: ATPPHOSPHORIBOSYLTRANS-RXN Dark p | ATP Dark p + PRPP Dark p -> PPI Dark p + PHOSPHORIBOSYL-ATP Dark p | several | - | - | -
HISTPRATPHYD_RXN_Dark_p: HISTPRATPHYD-RXN Dark p | PHOSPHORIBOSYL-ATP Dark p -> PPI Dark p + PHOSPHORIBOSYL-AMP Dark p | several | - | - | -
HISTCYCLOHYD_RXN_Dark_p: HISTCYCLOHYD-RXN Dark p | PHOSPHORIBOSYL-AMP Dark p -> PHOSPHORIBOSYL-FORMIMINO-AICAR-P Dark p | several | - | - | -
PRIBFAICARPISOM_RXN_Dark_p: PRIBFAICARPISOM-RXN Dark p | PHOSPHORIBOSYL-FORMIMINO-AICAR-P Dark p -> PHOSPHORIBULOSYL-FORMIMINO-AICAR-P Dark p | several | - | - | -
GLUTAMIDOTRANS_RXN_Dark_p: GLUTAMIDOTRANS-RXN Dark p | PHOSPHORIBULOSYL-FORMIMINO-AICAR-P Dark p + GLN Dark p -> D-ERYTHRO-IMIDAZOLE-GLYCEROL-P Dark p + AICAR Dark p + GLT Dark p | several | - | - | -
AICARTRANSFORM_RXN_Dark_p: AICARTRANSFORM-RXN Dark p | AICAR Dark p + 10-FORMYL-THF Dark p -> PHOSPHORIBOSYL-FORMAMIDO-CARBOXAMIDE Dark p + THF Dark p | several | - | - | -
IMPCYCLOHYDROLASE_RXN_Dark_p: IMPCYCLOHYDROLASE-RXN Dark p | PHOSPHORIBOSYL-FORMAMIDO-CARBOXAMIDE Dark p -> IMP Dark p | several | - | - | -
ADENYLOSUCCINATE_SYNTHASE_RXN_Dark_p: ADENYLOSUCCINATE-SYNTHASE-RXN Dark p | GTP Dark p + IMP Dark p + L-ASPARTATE Dark p -> Pi Dark p + ADENYLOSUCC Dark p + GDP Dark p | several | - | - | -
AMPSYN_RXN_Dark_p: AMPSYN-RXN Dark p | ADENYLOSUCC Dark p -> AMP Dark p + FUM Dark p | several | - | - | -
FUM_Dark_pc | FUM Dark p <-> FUM Dark c | several | - | - | -
FUMHYDR_RXN_Dark_c: FUMHYDR-RXN Dark c | FUM Dark c <-> MAL Dark c | several | - | - | -
GLT_MAL_Dark_pc | MAL Dark c + GLT Dark p <-> GLT Dark c + MAL Dark p | several | - | - | -
GLN_GLU_Dark_pc | GLN Dark p + GLT Dark c <-> GLN Dark c + GLT Dark p | several | - | - | -
GLUTAMIN_RXN_Dark_c: GLUTAMIN-RXN Dark c | GLN Dark c -> GLT Dark c + AMMONIA Dark c | several | - | - | -
GMP_SYN_NH3_RXN_Dark_c: GMP-SYN-NH3-RXN Dark c | XANTHOSINE-5-PHOSPHATE Dark c + AMMONIA Dark c + ATP Dark c -> GMP Dark c + AMP Dark c + PPI Dark c | several | - | - | -
GUANYL_KIN_RXN_Dark_c: GUANYL-KIN-RXN Dark c | GMP Dark c + ATP Dark c -> ADP Dark c + GDP Dark c | several | - | - | -
RXN_7609_Dark_c: RXN-7609 Dark c | GMP Dark c -> Pi Dark c + GUANOSINE Dark c | several | - | - | -
GUANOSINE_DEAMINASE_RXN_Dark_c: GUANOSINE-DEAMINASE-RXN Dark c | GUANOSINE Dark c -> AMMONIA Dark c + XANTHOSINE Dark c | several | - | - | -
NAD_SYNTH_NH3_RXN_Dark_c: NAD-SYNTH-NH3-RXN Dark c | AMMONIA Dark c + ATP Dark c + DEAMIDO-NAD Dark c -> PPI Dark c + NAD Dark c + AMP Dark c | several | - | - | -
AMINOBUTDEHYDROG_RXN_Dark_c: AMINOBUTDEHYDROG-RXN Dark c | NAD Dark c + 4-AMINO-BUTYRALDEHYDE Dark c -> 4-AMINO-BUTYRATE Dark c + NADH Dark c | several | - | - | -
4_AMINO_BUTYRATE_Dark_mc: 4-AMINO-BUTYRATE Dark mc | 4-AMINO-BUTYRATE Dark m <-> 4-AMINO-BUTYRATE Dark c | several | - | - | -
FERRIC_CHELATE_REDUCTASE_RXN_Dark_c: FERRIC-CHELATE-REDUCTASE-RXN Dark c | 2 FE+3 Dark c + NADH Dark c -> NAD Dark c + 2 FE+2 Dark c | several | - | - | -
RXN_12541_Dark_c: RXN-12541 Dark c | 2 OXYGEN-MOLECULE Dark c + 2 FE+2 Dark c -> 2 SUPER-OXIDE Dark c + 2 FE+3 Dark c | several | - | - | -
SUPEROX_DISMUT_RXN_Dark_c: SUPEROX-DISMUT-RXN Dark c | 2 SUPER-OXIDE Dark c -> HYDROGEN-PEROXIDE Dark c + OXYGEN-MOLECULE Dark c | several | - | - | -
RXN66_1_Dark_c: RXN66-1 Dark c | HYDROGEN-PEROXIDE Dark c + ETOH Dark c -> ACETALD Dark c | several | - | - | -
RXN66_3_Dark_c: RXN66-3 Dark c | ACETALD Dark c + NAD Dark c -> ACET Dark c + NADH Dark c | several | - | - | -
HYDROXYMETHYLGLUTARYL_COA_REDUCTASE_RXN_Dark_c: HYDROXYMETHYLGLUTARYL-COA-REDUCTASE-RXN Dark c | 3-HYDROXY-3-METHYL-GLUTARYL-COA Dark c + 2 NADH Dark c -> MEVALONATE Dark c + CO-A Dark c + 2 NAD Dark c | several | - | - | -
6_2_1_34_RXN_Dark_c: 6.2.1.34-RXN Dark c | CO-A Dark c + FERULIC-ACID Dark c + ATP Dark c -> AMP Dark c + PPI Dark c + FERULOYL-COA Dark c | several | - | - | -
RXN_1106_Dark_c: RXN-1106 Dark c | FERULOYL-COA Dark c + NADPH Dark c -> CONIFERYL-ALDEHYDE Dark c + CO-A Dark c + NADP Dark c | several | - | - | -
RXN_1142_Dark_c: RXN-1142 Dark c | CONIFERYL-ALDEHYDE Dark c + OXYGEN-MOLECULE Dark c + NADPH Dark c -> 5-HYDROXY-CONIFERALDEHYDE Dark c + NADP Dark c | several | - | - | -
RXN_1143_Dark_c: RXN-1143 Dark c | S-ADENOSYLMETHIONINE Dark c + 5-HYDROXY-CONIFERALDEHYDE Dark c -> ADENOSYL-HOMO-CYS Dark c + SINAPALDEHYDE Dark c | several | - | - | -
ADENOSYLHOMOCYSTEINASE_RXN_Dark_c: ADENOSYLHOMOCYSTEINASE-RXN Dark c | ADENOSYL-HOMO-CYS Dark c -> ADENOSINE Dark c + HOMO-CYS Dark c | several | - | - | -
ADENODEAMIN_RXN_Dark_c: ADENODEAMIN-RXN Dark c | ADENOSINE Dark c -> AMMONIA Dark c + INOSINE Dark c | several | - | - | -
NH3_Dark_mc | AMMONIA Dark m <-> AMMONIA Dark c | several | - | - | -
NH3_Dark_pc | AMMONIA Dark p <-> AMMONIA Dark c | several | - | - | -
INOSINE_NUCLEOSIDASE_RXN_Dark_c: INOSINE-NUCLEOSIDASE-RXN Dark c | INOSINE Dark c -> RIBOSE Dark c + HYPOXANTHINE Dark c | several | - | - | -
RXN_8751_Dark_c: RXN-8751 Dark c | HYPOXANTHINE Dark c -> CPD-9016 Dark c | several | - | - | -
RXN_8752_Dark_c: RXN-8752 Dark c | CPD-9016 Dark c -> URATE Dark c | several | - | - | -
URATE_Dark_xc | URATE Dark x <-> URATE Dark c | several | - | - | -
RIBOKIN_RXN_Dark_c: RIBOKIN-RXN Dark c | ATP Dark c + RIBOSE Dark c -> ADP Dark c + RIBOSE-5P Dark c | several | - | - | -
2_7_7_35_RXN_Dark_c: 2.7.7.35-RXN Dark c | RIBOSE-5P Dark c + ADP Dark c -> Pi Dark c + ADENOSINE DIPHOSPHATE RIBOSE Dark c | several | - | - | -
RXN0_1441_Dark_c: RXN0-1441 Dark c | ADENOSINE DIPHOSPHATE RIBOSE Dark c -> AMP Dark c + RIBOSE-5P Dark c | several | - | - | -
PRPPSYN_RXN_Dark_c: PRPPSYN-RXN Dark c | ATP Dark c + RIBOSE-5P Dark c -> PRPP Dark c + AMP Dark c | several | - | - | -
ADENPRIBOSYLTRAN_RXN_Dark_c: ADENPRIBOSYLTRAN-RXN Dark c | PRPP Dark c + ADENINE Dark c -> AMP Dark c + PPI Dark c | several | - | - | -
RXN_11505_Dark_c: RXN-11505 Dark c | PPI Dark c + UDP-GLUCOSE Dark c -> GLC-1-P Dark c + UTP Dark c | several | - | - | -
PHOSPHOGLUCMUT_RXN_Dark_c: PHOSPHOGLUCMUT-RXN Dark c | GLC-1-P Dark c <-> GLC-6-P Dark c | several | - | - | -
MYO_INOSITOL_1_PHOSPHATE_SYNTHASE_RXN_Dark_c: MYO-INOSITOL-1-PHOSPHATE-SYNTHASE-RXN Dark c | GLC-6-P Dark c -> 1-L-MYO-INOSITOL-1-P Dark c | several | - | - | -
MYO_INOSITOL_1OR_4_MONOPHOSPHATASE_RXN_Dark_c: MYO-INOSITOL-1OR-4-MONOPHOSPHATASE-RXN Dark c | 1-L-MYO-INOSITOL-1-P Dark c -> Pi Dark c + MYO-INOSITOL Dark c | several | - | - | -
2_4_1_123_RXN_Dark_c: 2.4.1.123-RXN Dark c | MYO-INOSITOL Dark c + UDP-GALACTOSE Dark c -> CPD-458 Dark c + UDP Dark c | several | - | - | -
RXN_8281_Dark_c: RXN-8281 Dark c | CPD-458 Dark c + 4-METHYL-MYO-INOSITOL Dark c -> CPD-8058 Dark c + MYO-INOSITOL Dark c | several | - | - | -
RXN_8282_Dark_c: RXN-8282 Dark c | CPD-1099 Dark c + CPD-8058 Dark c -> 4-METHYL-MYO-INOSITOL Dark c + CPD-170 Dark c | several | - | - | -
MYO_INOSITOL_1_KINASE_RXN_Dark_c: MYO-INOSITOL-1-KINASE-RXN Dark c | ATP Dark c + MYO-INOSITOL Dark c -> 1-L-MYO-INOSITOL-1-P Dark c + ADP Dark c | several | - | - | -
RXN_7202_Dark_c: RXN-7202 Dark c | ATP Dark c + 1-L-MYO-INOSITOL-1-P Dark c -> D-MYO-INOSITOL-34-BISPHOSPHATE Dark c + ADP Dark c | several | - | - | -
RXN_7203_Dark_c: RXN-7203 Dark c | D-MYO-INOSITOL-34-BISPHOSPHATE Dark c + ATP Dark c -> CPD-6681 Dark c + ADP Dark c | several | - | - | -
RXN_7204_Dark_c: RXN-7204 Dark c | ATP Dark c + CPD-6681 Dark c -> ADP Dark c + CPD-178 Dark c | several | - | - | -
2_7_1_134_RXN_Dark_c: 2.7.1.134-RXN Dark c | ATP Dark c + CPD-178 Dark c -> CPD-1107 Dark c + ADP Dark c | several | - | - | -
RXN_7163_Dark_c: RXN-7163 Dark c | ATP Dark c + CPD-1107 Dark c -> ADP Dark c + MI-HEXAKISPHOSPHATE Dark c | several | - | - | -
6_PHYT_RXN_Dark_c: 6-PHYT-RXN Dark c | MI-HEXAKISPHOSPHATE Dark c -> Pi Dark c + MI-PENTAKISPHOSPHATE Dark c | several | - | - | -
RXN_7301_Dark_c: RXN-7301 Dark c | MI-PENTAKISPHOSPHATE Dark c -> Pi Dark c + CPD-6781 Dark c | several | - | - | -
RXN_7302_Dark_c: RXN-7302 Dark c | CPD-6781 Dark c -> CPD-6745 Dark c + Pi Dark c | several | - | - | -
RXN_7250_Dark_c: RXN-7250 Dark c | CPD-6745 Dark c -> Pi Dark c + CPD-6747 Dark c | several | - | - | -
RXN_7246_Dark_c: RXN-7246 Dark c | CPD-6747 Dark c -> CPD-6746 Dark c + Pi Dark c | several | - | - | -
RXN_7253_Dark_c: RXN-7253 Dark c | CPD-6746 Dark c -> Pi Dark c + MYO-INOSITOL Dark c | several | - | - | -
MYO_INOSITOL_OXYGENASE_RXN_Dark_c: MYO-INOSITOL-OXYGENASE-RXN Dark c | OXYGEN-MOLECULE Dark c + MYO-INOSITOL Dark c -> GLUCURONATE Dark c | several | - | - | -
GLUCURONOKINASE_RXN_Dark_c: GLUCURONOKINASE-RXN Dark c | ATP Dark c + GLUCURONATE Dark c -> CPD-510 Dark c + ADP Dark c | several | - | - | -
MAL_Pi_Dark_mc | Pi Dark c + MAL Dark m <-> Pi Dark m + MAL Dark c | several | - | - | -
MAL_ACONITATE_Dark_mc | CIS-ACONITATE Dark c + MAL Dark m <-> CIS-ACONITATE Dark m + MAL Dark c | several | - | - | -
ACONITATEDEHYDR_RXN_Dark_m: ACONITATEDEHYDR-RXN Dark m | CIT Dark m <-> CIS-ACONITATE Dark m | several | - | - | -
ACONITATEHYDR_RXN_Dark_m: ACONITATEHYDR-RXN Dark m | CIS-ACONITATE Dark m <-> THREO-DS-ISO-CITRATE Dark m | several | - | - | -
CIT_ISOCITRATE_Dark_mc | THREO-DS-ISO-CITRATE Dark c + CIT Dark m <-> CIT Dark c + THREO-DS-ISO-CITRATE Dark m | several | - | - | -
ACONITATEDEHYDR_RXN_Dark_c: ACONITATEDEHYDR-RXN Dark c | CIT Dark c <-> CIS-ACONITATE Dark c | several | - | - | -
ACONITATEHYDR_RXN_Dark_c: ACONITATEHYDR-RXN Dark c | CIS-ACONITATE Dark c <-> THREO-DS-ISO-CITRATE Dark c | several | - | - | -
ISOCITRATE_ACONITATE_Dark_mc | THREO-DS-ISO-CITRATE Dark m + CIS-ACONITATE Dark c <-> THREO-DS-ISO-CITRATE Dark c + CIS-ACONITATE Dark m | several | - | - | -
CIT_ACONITATE_Dark_mc | CIT Dark m + CIS-ACONITATE Dark c <-> CIS-ACONITATE Dark m + CIT Dark c | several | - | - | -